One subsystem of Path2Models BMID000000141957, a genome-scale metabolic model of Simkania negevensis (strain ATCC VR-1471 / Z): 8 reactions and 8 genes.
The model assigns no subsystems; reactions are grouped by the KEGG pathway of their KEGG reaction, so a group may be only a fragment of its pathway. Arrows are two-way because the pipeline did not curate directions.

1. L-Valine:pyruvate aminotransferase, EC 2.6.1.66
   3-methyl-2-oxobutanoate + L-alanine zwitterion <=> L-valine zwitterion + pyruvate  (intracellular)
   Genes: SNE_A03820 or SNE_A05300 or SNE_A11940 or SNE_A22050

2. pyruvate:pyruvate acetaldehydetransferase (decarboxylating), EC 2.2.1.6, 4.1.3.18
   H(+) + 2 pyruvate <=> CO(2) + 2-acetyllactate  (intracellular)

3. L-Valine:2-oxoglutarate aminotransferase, EC 2.6.1.42, 2.6.1.6
   3-methyl-2-oxobutanoate + L-glutamate <=> L-valine zwitterion + 2-oxoglutarate  (intracellular)
   Genes: SNE_A03820 or SNE_A11940 or SNE_A05300 or SNE_A22050 or MetaCyc_GHY3_393_MONOMER or MetaCyc_GHY3_1216_MONOMER

4. L-Isoleucine:2-oxoglutarate aminotransferase, EC 2.6.1.42, 2.6.1.67
   2-oxoglutarate + L-isoleucine zwitterion <=> (S)-3-methyl-2-oxovalerate + L-glutamate  (intracellular)
   Genes: SNE_A03820 or SNE_A11940 or SNE_A05300 or SNE_A22050 or MetaCyc_GHY3_393_MONOMER or MetaCyc_GHY3_1216_MONOMER

5. L-Isoleucine:NAD+ oxidoreductase(deaminating), EC 1.4.1.9
   H2O + L-isoleucine zwitterion + NAD(+) <=> H(+) + NADH(2-) + NH4(+) + (S)-3-methyl-2-oxovalerate  (intracellular)
   Genes: SNE_A05300 or SNE_A22050 or SNE_A03820 or SNE_A11940

6. L-leucine:NAD+ oxidoreductase (deaminating), EC 1.4.1.9
   H(+) + NADH(2-) + NH4(+) + 4-methyl-2-oxopentanoate <=> L-leucine zwitterion + H2O + NAD(+)  (intracellular)
   Genes: SNE_A05300 or SNE_A22050 or SNE_A03820 or SNE_A11940 or MetaCyc_GHY3_542_MONOMER or MetaCyc_GHY3_2246_MONOMER

7. L-Leucine:2-oxoglutarate aminotransferase, EC 2.6.1.42, 2.6.1.6, 2.6.1.67
   4-methyl-2-oxopentanoate + L-glutamate <=> L-leucine zwitterion + 2-oxoglutarate  (intracellular)
   Genes: SNE_A03820 or SNE_A11940 or SNE_A05300 or SNE_A22050 or MetaCyc_GHY3_393_MONOMER or MetaCyc_GHY3_1216_MONOMER

8. L-Valine:NAD+ oxidoreductase(deaminating), EC 1.4.1.23, 1.4.1.9
   H(+) + NADH(2-) + NH4(+) + 3-methyl-2-oxobutanoate <=> L-valine zwitterion + H2O + NAD(+)  (intracellular)
   Genes: SNE_A05300 or SNE_A22050 or SNE_A03820 or SNE_A11940

Subsystem: Valine, leucine and isoleucine biosynthesis